Integrated stress response (ISR) signaling pathway - Candidatus Arthromitus sp. SFB-mouse-Japan
KEGG pathway asf04156
Organism: Candidatus Arthromitus sp. SFB-mouse-Japan (Prokaryotes > Bacteria > Clostridia > Neoarthromitus)
Derived from the reference map by orthology, which does not show that the pathway is active here.
Class: Cellular Processes > Cell growth and death

Genes
- SFBM_t0001: tRNA-Met [K14230]
- SFBM_t0031: tRNA-Met [K14230]
- SFBM_t0032: tRNA-Met [K14230]
- SFBM_0938: molecular chaperone DnaK [K04043]
- groEL (SFBM_0441): chaperonin GroEL [K04077; EC 5.6.1.7]
